Sulfur metabolism in Escherichia coli FVEC1412
Subsystem of AGORA2 Escherichia coli FVEC1412, a genome-scale metabolic model of Escherichia coli FVEC1412, version 2.01. It holds 14 reactions and 21 genes.

1. S-Alkyl-L-cysteine S-oxide alkyl-sulfenate-lyase (ACOASL)
   S-Alkyl-L-cysteine S-oxide ⇌ 2-aminoacrylic acid + Alkyl sulfenate  (cytosol)
   Genes: ECGG_RS05175

2. thiol-containing-reductant:hydroperoxide oxidoreductase (H2O2OR)
   2 Aryl thiol + Hydroperoxide ⇌ H2O + alcohol + Oxidized thiol-containing reductant (R-S-S-R)  (cytosol)
   Genes: WP_001068682.1

3. 2-mercaptoethanesulfonate,acetoacetate:NADP+ oxidoreductase (MESAAOR)
   Acetoacetate + Coenzyme M + NADP+ ⇌ CO2 + NADPH + 2-(2-Oxopropylthio)ethanesulfonate  (cytosol)
   Genes: WP_000537432.1

4. S-Methyl-3-phospho-1-thio-D-glycerate phosphohydrolase (MPTGPH)
   H2O + S-Methyl-3-phospho-1-thio-D-glycerate ⇌ H+ + S-Methyl-1-thio-D-glycerate + phosphate  (cytosol)
   Genes: WP_001031720.1 or ECGG_RS03485

5. Sulfoacetaldehyde acetyltransferase (SACALDACT), EC 2.3.3.15
   phosphate + Sulfoacetaldehyde → Acetyl phosphate + H+ + Sulfite  (cytosol)
   Genes: WP_001285890.1 or ECGG_RS19870

6. sulfite reductase (NADPH2) (SULRi), EC 1.8.1.2
   5 H+ + 3 NADPH + Sulfite → 3 H2O + Hydrogen sulfide + 3 NADP+  (cytosol)
   Genes: 656380.3.4041_14.peg or 656380.3.4042_15.peg or 656380.3.4043_15.peg

7. Thiosulfate thiol sulfurtransferase (TSULST)
   2 Reduced glutathione + thiosulfate(2-) ⇌ Oxidized glutathione + Hydrogen sulfide + Sulfite  (cytosol)
   Genes: WP_000144587.1

8. Thiosulfate Sulfurtransferase (THSFST), EC 2.8.1.1
   hydrogen cyanide + thiosulfate(2-) ⇌ H+ + Sulfite + thiocyanate  (cytosol)
   Genes: ECGG_RS03295

9. Sulfate adenyltransferase (SADT2), EC 2.7.7.4
   ATP + GTP + H2O + sulfate → 5-adenylyl sulfate(2-) + GDP + phosphate + Diphosphate  (cytosol)
   Genes: (ECGG_RS07030 or WP_000372392.1) and ECGG_RS07035

10. Taurine dioxygenase (TAUDO), EC 1.14.11.17
   2-Oxoglutarate + O2 + Taurine → Aminoacetaldehyde + CO2 + H+ + Sulfite + Succinate  (cytosol)
   Genes: ECGG_RS19715

11. FMN-dependent monooxygenase taurine (TFMO2)
   Reduced FMN + O2 + Taurine → Aminoacetaldehyde + FMN + H2O + H+ + Sulfite  (cytosol)
   Genes: WP_000055959.1 or ECGG_RS16505

12. 3-Phosphoadenylylsulfate:triglucosyl-1-O-alkyl-2-O-acylglycerol 6-sulfotransferase (TGAAGST)
   alpha-D-Glucosyl-1,6-alpha-D-glucosyl-1,6-alpha-D-glucosyl-1,3-1-O- alkyl-2-O-acylglycerol + Phosphoadenosine phosphosulfate ⇌ 6-Sulfo-alpha-D-glucosyl-1,6-alpha-D-glucosyl-1,6-alpha-D-glucosyl- 1,3-1-O-alkyl-2-O-acylglycerol + H+ + adenosine 3,5-bismonophosphate(4-)  (cytosol)
   Genes: WP_000459855.1

13. AMP,sulfite:thioredoxin-disulfide oxidoreductase(adenosine-5-phosphosulfate-forming) (PAAMOR), EC 1.8.4.10
   H2O + Phosphoadenosine phosphosulfate + Reduced thioredoxin → AMP + 2 H+ + phosphate + Sulfite + Oxidized thioredoxin  (cytosol)
   Genes: ECGG_RS06975 and unknown gene

14. Thioredoxin reductase (EC 1.8.1.9) (TRDRr)
   H+ + NADPH + Oxidized thioredoxin ⇌ NADP+ + Reduced thioredoxin  (cytosol)
   Genes: ECGG_RS16725